S40_minglc_871_04-11-2021 (andreas-wagner-uzh/community-assembly-2022): Exchange and demand reactions
Organism: an organism or community that the file does not name
316 reactions.

Boundary reactions, extracellular space, leaves the system: g3ps; Glucuronate; kdo2-lipid iva; D-Lactate; progly; 3'-CMP; octanoate; Succinate; Pyruvate; Acetaldehyde; malttr; hacolipa; acolipa; glyc3p; ttdca; din; udpacgal; gtp; for; chol; 3amp; glcr; no; 3gmp; gal; idon-L; fald; 3ump; tyr-L; trp-L; D-Malate; acmum; tyrp; tre; adn; cit; csn; fuc-L; arab-L; pppn; ins; udpgal; g3pi; galctn-L; dca; tma; butso3; so2; ddca; cgly; LalaDgluMdapDala; manglyc; adocbl; malthx; ala-L; gly; gthrd; fecrm; xyl-D; fe3; maltpt; no3; so3; cys-D; melib; lipa_cold; skm; feenter; asn-L; cytd; xylu-L; fe3dhbzs; feoxam; udpg; oxam; ptrc; thm; dgmp; ac; peamn; duri; cpgn; 4hba; acac; cys-L; uacgam; gmp; glyc; 3hcinnm; gam6p; his-L; eca4colipa; h2o2; etoh; gua; ade; ump; 23cump; sulfac; rib-D; acgam; 12ppd-R; nac; xmp; 12ppd-S; cbl1; 3hpppn; colipa; 4-hydroxy-5-methyl-3(2H)-furanone; gam; cpgn-un; metsox-S-L; dump; ser-D; cu; 2,5-Diaminopentanoate; tmao; thrp; halipa; fruur; gln-L; glyb; no2; 23cgmp; pro-L; acnam; hdca; n2o; lys-L; akg; hxan; frulys; ile-L; uri; mso3; pacald; lipa; lac-L; man6p; 23dappa; 26dap-M; glyald; taur; 23ccmp; enlipa; pnto-R; dimp; fe3hox; dtmp; glyc2p.
Boundary reactions, extracellular space, leaves the system: gdp; psclys; 2ddglcn; dms; nmn; ppt; mnl; Sorbitol; 5dglcn; alltn; acser; 34dhpac; hxa; tym; tartr-L; inost; g3pg; 14glucan; alaala; but; cmp; ppa; enter; ser-L; f6p; galct-D; anhgm; xtsn; etha; aacald; asp-L; ura; dAMP; fe3dcit; 4abut; metsox-R-L; rmn; 15dap; xan; dopa; glyclt; 23camp; fru; ocdcea; ocdca; galur; pser-L; dcyt; thr-L; hdcea; malt; fe3hox-un; tcynt; gal1p; hom-L; met-D; indole; r5p; g1p; dha; thym; g3pc; sucr; ttdcea; dgsn; lyx-L; acgam1p; orot; galctn-D; cyan; met-L; ppal; cynt; thymd; dad-2; isetac; Fumarate; tsul; leu-L; ethso3; h2s; LalaDgluMdap; gal-bD; ascb-L; pheme; imp; val-L; gsn; ala-B; glu-L; arg-L; dmso; all-D; amp; minohp; urea; acmana; arbtn; arbtn; g3pe; h2; dcmp; fecrm-un; Glycerate; 5'-deoxyribose; acgal; feoxam-un; galt; maltttr; lcts; agm; ala-D; glcn; mmet; spmd; glcur1p; udpglcur; g6p; acgal1p; phe-L; man; mal-L; 4hoxpacd; 3-Hydroxypropanoate; C01013; 5-Methylthio-D-ribose; C03089; L-alanine-D-glutamate; L-alanine-L-glutamate; Arbutin; C06186; Aerobactin; Biotin; C00120; N,N'-diacetylchitobiose; C01674; Core oligosaccharide lipid A diphosphate; fe3hox-un; feoxam-un; L-Galactonate; C15930; Lipoate; C00725; Methanol; C00132; metsox_S__L_e; L-Methionine Sulfoxide; Pyridoxamine; C00534; Pyridoxal; C00250; Pyridoxine; C00314; Quinate; C00296; D-tartrate; C02107.
Boundary reactions, extracellular space, both ways: mg2; o2; cu2; so4; glc-D; pi; h2o; ca2; co2; mobd; Chloride; fe2; mn2; ni2; zn2; cobalt2; k; h; nh4; Chloride; C00698.
Boundary reactions, cytosol, leaves the system: (2R,4S)-2-methyl-2,3,3,4-tetrahydroxytetrahydrofuran; amob; oxam.